Glutathione metabolism in Gloeobacter violaceus PCC 7421
Subsystem of KBase model GCF_000011385.1, a genome-scale metabolic model of Gloeobacter violaceus PCC 7421. It holds 4 reactions and 10 genes.
The model file names no subsystems; reactions are grouped by the subsystem or pathway that their identifiers have in BiGG, VMH, KEGG or MetaCyc, so a group may be only a fragment of its pathway.

1. gamma-L-Glutamyl-L-cysteine:glycine ligase (ADP-forming), EC 6.3.2.3
   ATP + Glycine + gamma-Glutamylcysteine -> ADP + Phosphate + GSH + H+  (cytosol)
   Genes: gvip498
   KEGG R00497

2. Glutathione:hydrogen-peroxide oxidoreductase, EC 1.11.1.9
   H2O2 + 2 GSH -> 2 H2O + Oxidized glutathione  (cytosol)
   Genes: glr4043
   KEGG R00274

3. glutathione gamma-glutamylaminopeptidase, EC 2.3.2.2, 3.4.19.13
   H2O + GSH <-> L-Glutamate + Cys-Gly  (cytosol)
   Genes: gvip413 and gvip325 and gll0680
   KEGG R00494

4. L-cysteinylglycine dipeptidase, EC 3.4.11.1, 3.4.11.2, 3.4.11.23
   H2O + Cys-Gly <-> Glycine + L-Cysteine  (cytosol)
   Genes: (glr0412 and gsl0696 and gll2411) or glr2611 or glr0035 or glr0035
   KEGG R00899